One subsystem of AGORA2 Helicobacter pylori GAM101Biv, a genome-scale metabolic model of Helicobacter pylori GAM101Biv, version 2.01: 14 reactions and 10 genes.
Reactions are grouped by the subsystem they have in other AGORA2 strains.

1. 1-deoxy-D-xylulose 5-phosphate synthase, EC 4.1.3.37
   Glyceraldehyde 3-phosphate + H+ + Pyruvate → CO2 + 1-deoxy-D-xylulose 5-phosphate  (cytoplasm)
   Genes: 1159020.3.1434.peg
   MetaNetX MNXR55306

2. 1-deoxy-D-xylulose reductoisomerase, reversible, EC 1.1.1.267
   1-deoxy-D-xylulose 5-phosphate + H+ + NADPH ⇌ 2-C-methyl-D-erythritol 4-phosphate + NADP+  (cytoplasm)
   Genes: HMPREF1392_RS04275 or WP_001924456.1
   MetaNetX MNXR1818

3. 2-C-methyl-D-erythritol 4-phosphate cytidylyltransferase, EC 2.7.7.60
   2-C-methyl-D-erythritol 4-phosphate + CTP + H+ → 4-(cytidine 5-diphospho)-2-C-methyl-D-erythritol + Diphosphate  (cytoplasm)
   Genes: HMPREF1392_RS05545
   MetaNetX MNXR69431

4. 4-(cytidine 5-diphospho)-2-C-methyl-D-erythritol kinase, EC 2.7.1.148
   4-(cytidine 5-diphospho)-2-C-methyl-D-erythritol + ATP → 2-phospho-4-(cytidine 5-diphospho)-2-C-methyl-D-erythritol + ADP + H+  (cytoplasm)
   Genes: HMPREF1392_RS08890
   MetaNetX MNXR1102

5. 2-C-methyl-D-erythritol 2,4-cyclodiphosphate synthase, EC 4.6.1.12
   2-phospho-4-(cytidine 5-diphospho)-2-C-methyl-D-erythritol → 2-C-methyl-D-erythritol 2,4-cyclodiphosphate + CMP  (cytoplasm)
   Genes: HMPREF1392_RS05545
   MetaNetX MNXR3474

6. 2C-methyl-D-erythritol 2,4 cyclodiphosphate dehydratase, EC 1.17.7.1
   2-C-methyl-D-erythritol 2,4-cyclodiphosphate + NADH → 1-hydroxy-2-methyl-2-(E)-butenyl 4-diphosphate + H2O + NAD+  (cytoplasm)
   Genes: HMPREF1392_RS07035
   MetaNetX MNXR55700

7. 1-hydroxy-2-methyl-2-(E)-butenyl 4-diphosphate reductase (dmpp), EC 1.17.1.2
   1-hydroxy-2-methyl-2-(E)-butenyl 4-diphosphate + H+ + NADH → Dimethylallyl diphosphate + H2O + NAD+  (cytoplasm)
   Genes: WP_000403563.1 or HMPREF1392_RS04915
   MetaNetX MNXR68731

8. 4-hydroxy-3-methylbut-2-enyl diphosphate reductase (NADP), reversible, EC 1.17.1.2
   1-hydroxy-2-methyl-2-(E)-butenyl 4-diphosphate + H+ + NADPH ⇌ Dimethylallyl diphosphate + H2O + NADP+  (cytoplasm)
   Genes: HMPREF1392_RS04915 or WP_000403563.1
   MetaNetX MNXR71767

9. dimethylallyl-diphosphate:leachianone-G 2-dimethylallyltransferase
   Dimethylallyl diphosphate + Leachianone G ⇌ Diphosphate + Sophoraflavanone G  (cytoplasm)
   Genes: HMPREF1392_RS03130 or WP_025448519.1

10. 1-hydroxy-2-methyl-2-(E)-butenyl 4-diphosphate reductase (ipdp), EC 1.17.1.2
   1-hydroxy-2-methyl-2-(E)-butenyl 4-diphosphate + H+ + NADH → H2O + Isopentenyl diphosphate + NAD+  (cytoplasm)
   Genes: WP_000403563.1 or HMPREF1392_RS04915
   MetaNetX MNXR55660

11. all-trans-Heptaprenyltransferase, EC 2.5.1.90
   all-trans-Heptaprenyl diphosphate + Isopentenyl diphosphate → all-trans-Octaprenyl diphosphate + Diphosphate  (cytoplasm)
   MetaNetX MNXR74518

12. trans-hexaprenyltranstransferase, EC 2.5.1.30
   all-trans-Hexaprenyl diphosphate + Isopentenyl diphosphate → all-trans-Heptaprenyl diphosphate + Diphosphate  (cytoplasm)
   MetaNetX MNXR69238

13. Hexaprenyl-pyrophosphate-synthase, EC 2.5.1.83
   Farnesyl diphosphate + 3 Isopentenyl diphosphate → all-trans-Hexaprenyl diphosphate + 3 Diphosphate  (cytoplasm)
   MetaNetX MNXR57406

14. isopentenyl-diphosphateNAD(P)+ oxidoreductase, EC 1.17.1.2
   1-hydroxy-2-methyl-2-(E)-butenyl 4-diphosphate + H+ + NADPH → H2O + Isopentenyl diphosphate + NADP+  (cytoplasm)
   Genes: HMPREF1392_RS04915 or WP_000403563.1
   MetaNetX MNXR57060

Genes: HMPREF1392_RS08890, WP_000403563.1, HMPREF1392_RS04915, HMPREF1392_RS04275, WP_001924456.1, 1159020.3.1434.peg, HMPREF1392_RS03130, WP_025448519.1, HMPREF1392_RS07035, HMPREF1392_RS05545

Subsystem: Terpenoid backbone biosynthesis